AGORA2 Salmonella enterica subsp enterica serovar Agona str 69 H 06: Propanoate metabolism
Organism: Salmonella enterica subsp enterica serovar Agona str 69 H 06
16 reactions and 35 genes.

- (S)-propane-1,2-diol => H2O + Propanal in the cytosol. S Propane 1 2 diol dehydratase (EC 4.2.1.28), encoded by (SA69_RS09485 or WP_001256899.1) or (WP_001090597.1 or SA69_RS09495) or (WP_000405048.1 or SA69_RS09490). MetaNetX MNXR7633.
- 2-Hydroxybutyrate + NAD+ <=> 2-Oxobutanoate + H+ + NADH in the cytosol. 2-Hydroxybutyrate:NAD+ Oxidoreductase (EC 1.1.1.27), encoded by SA69_RS16265. Rhea 36374; KEGG R01000; MetaNetX MNXR94796.
- 2-Oxobutanoate + CoA => Formate + Propanoyl-CoA in the cytosol. 2-Oxobutanoate formate lyase (EC 2.3.1.54), encoded by (SA69_RS12530 or SA69_RS17695 or SA69_RS22700) or SA69_RS22700. MetaNetX MNXR3938.
- H2O + Oxaloacetate + Propanoyl-CoA => 2-methylcitrate(3-) + CoA + H+ in the cytosol. 2-Methylcitrate Synthase (EC 2.3.3.5), encoded by (WP_000132749.1 or SA69_RS26395) or SA69_RS14800. Rhea 23783; KEGG R00931; MetaNetX MNXR101417.
- 2-methylcitrate(3-) => (Z)-but-2-ene-1,2,3-tricarboxylate + H2O in the cytosol. 2-methylcitrate dehydratase (EC 4.2.1.79), encoded by WP_000107078.1 or SA69_RS26400. MetaNetX MNXR33677.
- (Z)-but-2-ene-1,2,3-tricarboxylate + H2O => (2S,3R)-3-hydroxybutane-1,2,3-tricarboxylate in the cytosol. 2-methylisocitrate dehydratase (EC 4.2.1.99), no gene assigned.
- (2S,3R)-3-hydroxybutane-1,2,3-tricarboxylate <=> Pyruvate + Succinate in the cytosol. methylisocitrate lyase (EC 4.1.3.30), encoded by SA69_RS26390. MetaNetX MNXR3442.
- Malonyl-CoA + Pyruvate <=> Acetyl-CoA + Oxaloacetate in the cytosol. Malonyl CoA pyruvate carboxytransferase, encoded by SA69_RS26925. MetaNetX MNXR14578.
- (S)-methylmalonyl-CoA(5-) + Pyruvate <=> Oxaloacetate + Propanoyl-CoA in the cytosol. S 2 Methyl 3 oxopropanoyl CoA pyruvate carboxyltransferase, encoded by SA69_RS26925. MetaNetX MNXR84576.
- phosphate + Propanoyl-CoA => CoA + Propanoyl phosphate in the cytosol. Phosphate acetyltransferase (EC 2.3.1.8), encoded by SA69_RS20615 or WP_000086692.1. MetaNetX MNXR4501.
- ADP + Propanoyl phosphate <=> ATP + Propionate in the cytosol. Propionate kinase (EC 2.7.2.1), encoded by (SA69_RS20620 or SA69_RS22695 or WP_000095689.1) or (WP_001001854.1 or WP_000120647.1 or SA69_RS22695) or SA69_RS09570 or (SA69_RS22695 or WP_000120647.1 or WP_001001854.1). MetaNetX MNXR4375.
- ATP + CoA + Propionate => ADP + phosphate + Propanoyl-CoA in the cytosol. Acetate Coenzyme A Ligase (ADP-Forming) (EC 6.2.1.13), encoded by (WP_000083877.1 or SA69_RS25015) and (SA69_RS26405 or WP_000010212.1). MetaNetX MNXR95221.
- ATP + CoA + Propionate => AMP + Propanoyl-CoA + Diphosphate in the cytosol. Acetyl Coenzyme A Synthase (Propionate) (EC 6.2.1.17), encoded by SA69_RS26405 or WP_000010212.1. MetaNetX MNXR95222.
- 3-hydroxypropionate + NAD+ <=> H+ + 3-oxopropanoate + NADH in the cytosol. 3-Hydroxypropionate Dehydrogenase (EC 1.1.1.59), encoded by SA69_RS18965. MetaNetX MNXR161.
- CoA + 3-oxopropanoate + NADP+ <=> H+ + Malonyl-CoA + NADPH in the cytosol. 3-Oxopropanoate:NADP+ oxidoreductase (decarboxylating, CoA-acetylating), encoded by SA69_RS11285 or WP_000799940.1 or WP_001289141.1. MetaNetX MNXR8994.
- Acetoacetate + ATP + CoA => Acetoacetyl-CoA + AMP + Diphosphate in the cytosol. Acetoacetyl Coenzyme A:Acetate Coa-Transferase (EC 6.2.1.16), encoded by (SA69_RS15630 or WP_001532413.1) and unknown gene. Rhea 16120; KEGG R01357; MetaNetX MNXR95136.